One subsystem of KBase model GCF_000400935.1, a genome-scale metabolic model of Spiroplasma chrysopicola DF-1: 4 reactions and 2 genes.
The model file names no subsystems; reactions are grouped by the subsystem or pathway that their identifiers have in BiGG, VMH, KEGG or MetaCyc, so a group may be only a fragment of its pathway.

reaction | equation | compartment | EC | gene rule | PMID
1-Deoxy-D-xylulose-5-phosphate pyruvate-lyase (carboxylating) | Pyruvate + H+ + Glyceraldehyde3-phosphate → CO2 + 1-deoxy-D-xylulose5-phosphate | cytosol | 2.2.1.7 | SCHRY_RS02670 | -
ATP:4-methyl-5-(2-hydroxyethyl)-thiazole 2-phosphotransferase | ADP + H+ + 4-Methyl-5--2-phosphoethyl-thiazole → ATP + 4-Methyl-5--2-hydroxyethyl-thiazole | cytosol | 2.7.1.50 | - | -
Thiamin hydrolase | H+ + Toxopyrimidine + 4-Methyl-5--2-hydroxyethyl-thiazole → H2O + Thiamin | cytosol | 3.5.99.2 | - | -
ATP:thiamine diphosphotransferase | ATP + Thiamin ⇌ AMP + TPP + H+ | cytosol | 2.7.6.2 | SCHRY_RS03935 | -

Subsystem: Thiamine metabolism